unknown_taxon_SEED_model (freiburgermsu/CommScores): Methane metabolism
Organism: an organism or community that the file does not name
6 reactions and 20 genes.
The model file names no subsystems; reactions are grouped by the subsystem or pathway that their identifiers have in BiGG, VMH, KEGG or MetaCyc, so a group may be only a fragment of its pathway.

1. ATP:D-fructose-6-phosphate 1-phosphotransferase (rxn00545_c0), EC 2.7.1.11
   ATP + D-fructose-6-phosphate => ADP + H+ + D-fructose-1,6-bisphosphate  (cytosol)
   Genes: (EL_S16_assembly.RAST.CDS.198 or EL_S16_assembly.RAST.CDS.198_mRNA) or (EL_S16_assembly.RAST.CDS.2896 or EL_S16_assembly.RAST.CDS.2896_mRNA)

2. D-Fructose-1,6-bisphosphate 1-phosphohydrolase (rxn00549_c0), EC 3.1.3.11
   H2O + D-fructose-1,6-bisphosphate => Phosphate + D-fructose-6-phosphate  (cytosol)
   Genes: (EL_S16_assembly.RAST.CDS.2645 or EL_S16_assembly.RAST.CDS.2645_mRNA or EL_S16_assembly.RAST.CDS.2905 or EL_S16_assembly.RAST.CDS.2905_mRNA) or (EL_S16_assembly.RAST.CDS.991 or EL_S16_assembly.RAST.CDS.991_mRNA)

3. D fructose 1 6 bisphosphate D glyceraldehyde 3 phosphate lyase glycerone phosphate forming (rxn00786_c0), EC 4.1.2.13
   D-fructose-1,6-bisphosphate <=> Glycerone-phosphate + Glyceraldehyde3-phosphate  (cytosol)
   Genes: (EL_S16_assembly.RAST.CDS.2640 or EL_S16_assembly.RAST.CDS.2640_mRNA) or (EL_S16_assembly.RAST.CDS.3052 or EL_S16_assembly.RAST.CDS.3052_mRNA)

4. S-(hydroxymethyl)glutathione dehydrogenase (rxn04792_c0), EC 1.-.-.-, 1.1.1.284
   NAD + S-(Hydroxymethyl)glutathione <=> NADH + H+ + S-Formylglutathione  (cytosol)
   Genes: EL_S16_assembly.RAST.CDS.3709 or EL_S16_assembly.RAST.CDS.3709_mRNA

5. S-Formylglutathione hydrolase (rxn00377_c0), EC 3.1.2.12
   H2O + S-Formylglutathione <=> GSH + Formate + H+  (cytosol)
   Genes: EL_S16_assembly.RAST.CDS.2989 or EL_S16_assembly.RAST.CDS.2989_mRNA or EL_S16_assembly.RAST.CDS.3708 or EL_S16_assembly.RAST.CDS.3708_mRNA

6. S-(hydroxymethyl)glutathione synthase (rxn04791_c0), EC 4.4.1.22
   GSH + Formaldehyde <=> S-(Hydroxymethyl)glutathione  (cytosol)
   Genes: unknown gene